# Pentose phosphate pathway - Selenomonas sp. TAMA-11512
KEGG pathway selm00030
Organism: Selenomonas sp. TAMA-11512 (Prokaryotes > Bacteria > other Bacillota > Selenomonas)
The steps and any description are KEGG's general ones. This genome's genes are matched to them by orthology.
Only part of this genome's gene assignments is listed here.
Class: Metabolism > Carbohydrate metabolism

The pentose phosphate pathway is a process of glucose turnover that produces NADPH as reducing equivalents and pentoses as essential parts of nucleotides. There are two different phases in the pathway. One is irreversible oxidative phase in which glucose-6P is converted to ribulose-5P by oxidative decarboxylation, and NADPH is generated. The other is reversible non-oxidative phase in which phosphorylated sugars are interconverted to generate xylulose-5P, ribulose-5P, and ribose-5P. Phosphoribosyl pyrophosphate (PRPP) formed from ribose-5P is an activated compound used in the biosynthesis of histidine and purine/pyrimidine nucleotides. This pathway map also shows the Entner-Doudoroff pathway where 6-P-gluconate is dehydrated and then cleaved into pyruvate and glyceraldehyde-3P.

## Formaldehyde assimilation, ribulose monophosphate pathway (module M00345, complete in this genome)
(1) D-Ribulose 5-phosphate + Formaldehyde <=> D-arabino-Hex-3-ulose 6-phosphate (R05338, EC 4.1.2.43). Catalysed by 3-hexulose-6-phosphate synthase: TAMA11512_05190.
(2) D-arabino-Hex-3-ulose 6-phosphate <=> D-Fructose 6-phosphate (R05339, EC 5.3.1.27). Catalysed by 6-phospho-3-hexuloisomerase: hxlB_1 (TAMA11512_05200), hxlB_2 (TAMA11512_20900), hxlB_3 (TAMA11512_23670).
(3) D-Fructose 6-phosphate => D-Fructose 1,6-bisphosphate. ATP + D-Fructose 6-phosphate <=> ADP + D-Fructose 1,6-bisphosphate (R00756, EC 2.7.1.11). Catalysed by 6-phosphofructokinase 1: pfkA_1 (TAMA11512_00320), pfkA_2 (TAMA11512_20160); ATP-dependent phosphofructokinase / diphosphate-dependent phosphofructokinase: pfp (TAMA11512_08470).
(4) D-Fructose 1,6-bisphosphate <=> D-Glyceraldehyde 3-phosphate. D-Fructose 1,6-bisphosphate <=> Glycerone phosphate + D-Glyceraldehyde 3-phosphate (R01068, EC 4.1.2.13). Catalysed by fructose-bisphosphate aldolase, class I: TAMA11512_16950; fructose-bisphosphate aldolase, class II: TAMA11512_01110, TAMA11512_04600, TAMA11512_12090.

## Pentose phosphate pathway (Pentose phosphate cycle) (module M00004, partly present)
(1) beta-D-Glucose 6-phosphate => D-Glucono-1,5-lactone 6-phosphate. Reaction R02736 or R10907.
(2) D-Glucono-1,5-lactone 6-phosphate => 6-Phospho-D-gluconate. Reaction R02035.
(3) 6-Phospho-D-gluconate => D-Ribulose 5-phosphate. 6-Phospho-D-gluconate + NADP+ <=> D-Ribulose 5-phosphate + CO2 + NADPH + H+ (R01528, EC 1.1.1.44). Catalysed by 6-phosphogluconate dehydrogenase: gndA (TAMA11512_04910). Alternatively: 6-Phospho-D-gluconate + NAD+ <=> D-Ribulose 5-phosphate + CO2 + NADH + H+ (R10221, EC 1.1.1.343). Catalysed by 6-phosphogluconate dehydrogenase: gndA.
(4) D-Ribulose 5-phosphate <=> D-Xylulose 5-phosphate (R01529, EC 5.1.3.1). Catalysed by ribulose-phosphate 3-epimerase: rpe_1 (TAMA11512_08320), rpe_2 (TAMA11512_20910).
(5) From the product of step 3: D-Ribulose 5-phosphate <=> D-Ribose 5-phosphate. D-Ribose 5-phosphate <=> D-Ribulose 5-phosphate (R01056, EC 5.3.1.6). Catalysed by ribose 5-phosphate isomerase B: rpiB_1 (TAMA11512_05120), rpiB_2 (TAMA11512_17580), rpiB_3 (TAMA11512_23470).
(6) D-Ribose 5-phosphate + D-Xylulose 5-phosphate <=> Sedoheptulose 7-phosphate + D-Glyceraldehyde 3-phosphate. Sedoheptulose 7-phosphate + D-Glyceraldehyde 3-phosphate <=> D-Ribose 5-phosphate + D-Xylulose 5-phosphate (R01641, EC 2.2.1.1). Catalysed by transketolase: TAMA11512_01810, TAMA11512_01820, TAMA11512_17560, TAMA11512_18950, TAMA11512_18960, TAMA11512_22050, TAMA11512_22060, TAMA11512_23300, TAMA11512_23310, TAMA11512_23450, TAMA11512_23460.
(7) Sedoheptulose 7-phosphate + D-Glyceraldehyde 3-phosphate <=> D-Erythrose 4-phosphate + D-Fructose 6-phosphate. Reaction R08575.
(8) D-Erythrose 4-phosphate + D-Xylulose 5-phosphate <=> D-Fructose 6-phosphate + D-Glyceraldehyde 3-phosphate. D-Fructose 6-phosphate + D-Glyceraldehyde 3-phosphate <=> D-Erythrose 4-phosphate + D-Xylulose 5-phosphate (R01067, EC 2.2.1.1). Catalysed by transketolase: TAMA11512_01810, TAMA11512_01820, TAMA11512_17560, TAMA11512_18950, TAMA11512_18960, TAMA11512_22050, TAMA11512_22060, TAMA11512_23300, TAMA11512_23310, TAMA11512_23450, TAMA11512_23460.
(9) D-Fructose 6-phosphate <=> alpha-D-Glucose 6-phosphate. alpha-D-Glucose 6-phosphate <=> D-Fructose 6-phosphate (R13199, EC 5.3.1.9). Catalysed by glucose-6-phosphate isomerase: TAMA11512_20600.
(10) alpha-D-Glucose 6-phosphate <=> beta-D-Glucose 6-phosphate (R02739, EC 5.3.1.9). Catalysed by glucose-6-phosphate isomerase: TAMA11512_20600.

## Further reactions
* 2-Dehydro-3-deoxy-6-phospho-D-gluconate <=> D-Glyceraldehyde 3-phosphate + Pyruvate (R05605, EC 4.1.2.14). Catalysed by 2-dehydro-3-deoxyphosphogluconate aldolase / (4S)-4-hydroxy-2-oxoglutarate aldolase: TAMA11512_15100, eda (TAMA11512_18740).
* D-Ribose 5-phosphate <=> 5-Phospho-alpha-D-ribose 1-diphosphate. ATP + D-Ribose 5-phosphate <=> AMP + 5-Phospho-alpha-D-ribose 1-diphosphate (R01049, EC 2.7.6.1). Catalysed by ribose-phosphate pyrophosphokinase: TAMA11512_14260.
* 2-Dehydro-3-deoxy-D-gluconate => 2-Dehydro-3-deoxy-6-phospho-D-gluconate. ATP + 2-Dehydro-3-deoxy-D-gluconate <=> ADP + 2-Dehydro-3-deoxy-6-phospho-D-gluconate (R01541, EC 2.7.1.45). Catalysed by 2-dehydro-3-deoxygluconokinase: TAMA11512_05180, TAMA11512_15110.
* D-Fructose 6-phosphate <=> D-Fructose 1,6-bisphosphate. Diphosphate + D-Fructose 6-phosphate <=> Orthophosphate + D-Fructose 1,6-bisphosphate (R00764, EC 2.7.1.90). Catalysed by ATP-dependent phosphofructokinase / diphosphate-dependent phosphofructokinase: pfp.
* D-Fructose 1,6-bisphosphate => D-Fructose 6-phosphate. D-Fructose 1,6-bisphosphate + H2O <=> D-Fructose 6-phosphate + Orthophosphate (R00762, EC 3.1.3.11). Catalysed by fructose-1,6-bisphosphatase III: TAMA11512_02640.
* alpha-D-Glucose 6-phosphate <=> beta-D-Fructose 6-phosphate (R02740, EC 5.3.1.9). Catalysed by glucose-6-phosphate isomerase: TAMA11512_20600.
* D-Gluconic acid => 6-Phospho-D-gluconate. ATP + D-Gluconic acid <=> ADP + 6-Phospho-D-gluconate (R01737, EC 2.7.1.12). Catalysed by gluconokinase: gntK (TAMA11512_04900).
* alpha-D-Ribose 1-phosphate <=> D-Ribose 5-phosphate (R01057, EC 5.4.2.7). Catalysed by phosphopentomutase: TAMA11512_15260.
* 2-Deoxy-D-ribose 1-phosphate <=> 2-Deoxy-D-ribose 5-phosphate (R02749, EC 5.4.2.7). Catalysed by phosphopentomutase: TAMA11512_15260.
* 2-Deoxy-D-ribose 5-phosphate <=> D-Glyceraldehyde 3-phosphate. 2-Deoxy-D-ribose 5-phosphate <=> D-Glyceraldehyde 3-phosphate + Acetaldehyde (R01066, EC 4.1.2.4). Catalysed by deoxyribose-phosphate aldolase: deoC (TAMA11512_02230).
* Deoxyribose <=> 2-Deoxy-D-ribose 5-phosphate. 2-Deoxy-D-ribose 5-phosphate + ADP <=> Deoxyribose + ATP (R02750, EC 2.7.1.229). Catalysed by deoxyribokinase: rbsK (TAMA11512_23220).

## Modules complete in this genome
* Formaldehyde assimilation, ribulose monophosphate pathway (M00345)
* PRPP biosynthesis, ribose-5P => PRPP (M00005)
